AGORA 1.03 Bordetella hinzii OH87 BAL007II: Fatty acid synthesis (part 2 of 2)
Organism: Bordetella hinzii OH87 BAL007II
161 reactions and 79 genes.

78. 10-methyl-3-hydroxy-dodecanoyl-ACP hydro-lyase
   10-methyl-3-hydroxy-dodecanoyl-ACP -> 10-methyl-trans-dodec-2-enoyl-ACP + Water  (cytosol)
   Genes: unknown gene

79. 10mtddec2eACP[c][e]:nad[c]P+ oxidoreductase (A-specific)
   10-methyl-trans-dodec-2-enoyl-ACP + proton + Nicotinamide adenine dinucleotide phosphate - reduced -> 10-methyl-dodecanoyl-ACP + Nicotinamide adenine dinucleotide phosphate  (cytosol)
   Genes: g.240068.CDS.3658

80. 10-methyl-trans-dodec-2-enoyl-ACPNAD+ oxidoreductase (A-specific)
   10-methyl-trans-dodec-2-enoyl-ACP + proton + Nicotinamide adenine dinucleotide - reduced -> 10-methyl-dodecanoyl-ACP + Nicotinamide adenine dinucleotide  (cytosol)
   Genes: g.240068.CDS.1823 or g.240068.CDS.3659

81. 8-methyl-trans-dec-2-enoyl-ACPNAD+ oxidoreductase (A-specific)
   8-methyl-trans-dec-2-enoyl-ACP + proton + Nicotinamide adenine dinucleotide - reduced -> 8-methyl-decanoyl-ACP + Nicotinamide adenine dinucleotide  (cytosol)
   Genes: g.240068.CDS.1823 or g.240068.CDS.3659

82. 6-methyl-trans-oct-2-enoyl-ACPNAD+ oxidoreductase (A-specific)
   6-methyl-trans-oct-2-enoyl-ACP + proton + Nicotinamide adenine dinucleotide - reduced -> 6-methyl-octanoyl-ACP + Nicotinamide adenine dinucleotide  (cytosol)
   Genes: g.240068.CDS.3659 or g.240068.CDS.1823

83. 4-methyl-trans-hex-2-enoyl-ACPNAD+ oxidoreductase (A-specific)
   4-methyl-trans-hex-2-enoyl-ACP + proton + Nicotinamide adenine dinucleotide - reduced -> 4-methyl-hexanoyl-ACP + Nicotinamide adenine dinucleotide  (cytosol)
   Genes: g.240068.CDS.1823 or g.240068.CDS.3659

84. 4-methyl-pentanoyl-ACPmalonyl-[acyl-carrier-protein] C-acyltransferase (decarboxylating)
   4-methyl-pentanoyl-ACP + proton + Malonyl-[acyl-carrier protein] -> 6-methyl-3-oxo-heptanoyl-ACP + acyl carrier protein + carbon dioxide  (cytosol)
   Genes: (g.240068.CDS.3681 or g.240068.CDS.3138 or g.240068.CDS.3524) and g.240068.CDS.3576

85. 6-methyl-3-oxo-heptanoyl-ACPNADP+ oxidoreductase
   6-methyl-3-oxo-heptanoyl-ACP + proton + Nicotinamide adenine dinucleotide phosphate - reduced <-> 6-methyl-3-hydroxy-heptanoyl-ACP + Nicotinamide adenine dinucleotide phosphate  (cytosol)
   Genes: g.240068.CDS.2799 or g.240068.CDS.1511 or g.240068.CDS.286 or g.240068.CDS.4046 or g.240068.CDS.1230 or g.240068.CDS.926 or g.240068.CDS.3579 or g.240068.CDS.1499 or g.240068.CDS.1084 or g.240068.CDS.1058 or g.240068.CDS.2017 or g.240068.CDS.4473 or g.240068.CDS.261 or g.240068.CDS.2031 or g.240068.CDS.72 or g.240068.CDS.2588 or g.240068.CDS.3817 or g.240068.CDS.2019 or g.240068.CDS.2418 or g.240068.CDS.3635 or g.240068.CDS.4525 or g.240068.CDS.3964 or g.240068.CDS.3776 or g.240068.CDS.3008 or g.240068.CDS.15 or g.240068.CDS.2388 or g.240068.CDS.1196 or g.240068.CDS.1157 or g.240068.CDS.3741 or g.240068.CDS.657 or g.240068.CDS.115 or g.240068.CDS.705

86. 3-oxoacyl-[acyl-carrier-protein] synthase (n-C6:0), EC 2.3.1.86
   Butyryl-ACP (n-C4:0ACP) + proton + Malonyl-[acyl-carrier protein] -> 3-Oxohexanoyl-[acyl-carrier protein] + acyl carrier protein + carbon dioxide  (cytosol)
   Genes: (g.240068.CDS.3524 or g.240068.CDS.3138 or g.240068.CDS.3681) and g.240068.CDS.3576

87. 3-oxoacyl-[acyl-carrier-protein] reductase (n-C6:0), EC 1.1.1.100, 2.3.1.-, 2.3.1.85
   3-Oxohexanoyl-[acyl-carrier protein] + proton + Nicotinamide adenine dinucleotide phosphate - reduced <-> (R)-3-Hydroxyhexanoyl-[acyl-carrier protein] + Nicotinamide adenine dinucleotide phosphate  (cytosol)
   Genes: g.240068.CDS.3776 or g.240068.CDS.3008 or g.240068.CDS.4525 or g.240068.CDS.3964 or g.240068.CDS.3635 or g.240068.CDS.2418 or g.240068.CDS.705 or g.240068.CDS.115 or g.240068.CDS.3741 or g.240068.CDS.657 or g.240068.CDS.2388 or g.240068.CDS.15 or g.240068.CDS.1196 or g.240068.CDS.1157 or g.240068.CDS.1084 or g.240068.CDS.1499 or g.240068.CDS.926 or g.240068.CDS.3579 or g.240068.CDS.1230 or g.240068.CDS.4046 or g.240068.CDS.2799 or g.240068.CDS.1511 or g.240068.CDS.286 or g.240068.CDS.2019 or g.240068.CDS.3817 or g.240068.CDS.2031 or g.240068.CDS.261 or g.240068.CDS.2588 or g.240068.CDS.72 or g.240068.CDS.4473 or g.240068.CDS.1058 or g.240068.CDS.2017

88. 6-methyl-heptanoyl-ACPmalonyl-[acyl-carrier-protein] C-acyltransferase (decarboxylating)
   6-methyl-heptanoyl-ACP + proton + Malonyl-[acyl-carrier protein] -> 8-methyl-3-oxo-nonanoyl-ACP + acyl carrier protein + carbon dioxide  (cytosol)
   Genes: (g.240068.CDS.3524 or g.240068.CDS.3138 or g.240068.CDS.3681) and g.240068.CDS.3576

89. 8-methyl-3-oxo-nonanoyl-ACPNADP+ oxidoreductase
   8-methyl-3-oxo-nonanoyl-ACP + proton + Nicotinamide adenine dinucleotide phosphate - reduced <-> 8-methyl-3-hydroxy-nonanoyl-ACP + Nicotinamide adenine dinucleotide phosphate  (cytosol)
   Genes: g.240068.CDS.1230 or g.240068.CDS.4046 or g.240068.CDS.286 or g.240068.CDS.2799 or g.240068.CDS.1511 or g.240068.CDS.1499 or g.240068.CDS.1084 or g.240068.CDS.3579 or g.240068.CDS.926 or g.240068.CDS.4473 or g.240068.CDS.2017 or g.240068.CDS.1058 or g.240068.CDS.3817 or g.240068.CDS.2019 or g.240068.CDS.72 or g.240068.CDS.2588 or g.240068.CDS.261 or g.240068.CDS.2031 or g.240068.CDS.3635 or g.240068.CDS.2418 or g.240068.CDS.3008 or g.240068.CDS.3776 or g.240068.CDS.3964 or g.240068.CDS.4525 or g.240068.CDS.657 or g.240068.CDS.3741 or g.240068.CDS.1157 or g.240068.CDS.1196 or g.240068.CDS.15 or g.240068.CDS.2388 or g.240068.CDS.115 or g.240068.CDS.705

90. 3-oxoacyl-[acyl-carrier-protein] synthase (n-C8:0), EC 2.3.1.86
   proton + Hexanoyl-ACP (n-C6:0ACP) + Malonyl-[acyl-carrier protein] -> 3-Oxooctanoyl-[acyl-carrier protein] + acyl carrier protein + carbon dioxide  (cytosol)
   Genes: g.240068.CDS.3576 and (g.240068.CDS.3524 or g.240068.CDS.3681 or g.240068.CDS.3138)

91. 3-oxoacyl-[acyl-carrier-protein] reductase (n-C8:0), EC 1.1.1.100, 2.3.1.-, 2.3.1.85
   3-Oxooctanoyl-[acyl-carrier protein] + proton + Nicotinamide adenine dinucleotide phosphate - reduced <-> (R)-3-Hydroxyoctanoyl-[acyl-carrier protein] + Nicotinamide adenine dinucleotide phosphate  (cytosol)
   Genes: g.240068.CDS.1230 or g.240068.CDS.4046 or g.240068.CDS.2799 or g.240068.CDS.1511 or g.240068.CDS.286 or g.240068.CDS.1499 or g.240068.CDS.1084 or g.240068.CDS.926 or g.240068.CDS.3579 or g.240068.CDS.4473 or g.240068.CDS.1058 or g.240068.CDS.2017 or g.240068.CDS.3817 or g.240068.CDS.2019 or g.240068.CDS.2031 or g.240068.CDS.261 or g.240068.CDS.72 or g.240068.CDS.2588 or g.240068.CDS.3635 or g.240068.CDS.2418 or g.240068.CDS.3776 or g.240068.CDS.3008 or g.240068.CDS.4525 or g.240068.CDS.3964 or g.240068.CDS.3741 or g.240068.CDS.657 or g.240068.CDS.15 or g.240068.CDS.2388 or g.240068.CDS.1157 or g.240068.CDS.1196 or g.240068.CDS.115 or g.240068.CDS.705

92. 8-methyl-nonanoyl-ACPmalonyl-[acyl-carrier-protein] C-acyltransferase (decarboxylating)
   8-methyl-nonanoyl-ACP + proton + Malonyl-[acyl-carrier protein] -> 10-methyl-3-oxo-undecanoyl-ACP + acyl carrier protein + carbon dioxide  (cytosol)
   Genes: g.240068.CDS.3576 and (g.240068.CDS.3681 or g.240068.CDS.3138 or g.240068.CDS.3524)

93. 10-methyl-3-oxo-undecanoyl-ACPNADP+ oxidoreductase
   10-methyl-3-oxo-undecanoyl-ACP + proton + Nicotinamide adenine dinucleotide phosphate - reduced <-> 10-methyl-3-hydroxy-undecanoyl-ACP + Nicotinamide adenine dinucleotide phosphate  (cytosol)
   Genes: g.240068.CDS.2031 or g.240068.CDS.261 or g.240068.CDS.72 or g.240068.CDS.2588 or g.240068.CDS.3817 or g.240068.CDS.2019 or g.240068.CDS.1058 or g.240068.CDS.2017 or g.240068.CDS.4473 or g.240068.CDS.3579 or g.240068.CDS.926 or g.240068.CDS.1499 or g.240068.CDS.1084 or g.240068.CDS.2799 or g.240068.CDS.1511 or g.240068.CDS.286 or g.240068.CDS.4046 or g.240068.CDS.1230 or g.240068.CDS.115 or g.240068.CDS.705 or g.240068.CDS.15 or g.240068.CDS.2388 or g.240068.CDS.1157 or g.240068.CDS.1196 or g.240068.CDS.3741 or g.240068.CDS.657 or g.240068.CDS.4525 or g.240068.CDS.3964 or g.240068.CDS.3776 or g.240068.CDS.3008 or g.240068.CDS.2418 or g.240068.CDS.3635

94. beta-ketoacyl-ACP synthase, EC 2.3.1.-, 2.3.1.179, 2.3.1.180
   Acetyl-ACP + proton + Malonyl-[acyl-carrier protein] -> acyl carrier protein + Acetoacetyl-ACP + carbon dioxide  (cytosol)
   Genes: (g.240068.CDS.3524 or g.240068.CDS.3681 or g.240068.CDS.3138) and g.240068.CDS.3576

95. 3-oxoacyl-[acyl-carrier-protein] reductase (n-C4:0), EC 1.1.1.100
   Acetoacetyl-ACP + proton + Nicotinamide adenine dinucleotide phosphate - reduced <-> (3R)-3-Hydroxyacyl-[acyl-carrier protein] + Nicotinamide adenine dinucleotide phosphate  (cytosol)
   Genes: g.240068.CDS.1230 or g.240068.CDS.4046 or g.240068.CDS.286 or g.240068.CDS.2799 or g.240068.CDS.1511 or g.240068.CDS.1084 or g.240068.CDS.1499 or g.240068.CDS.926 or g.240068.CDS.3579 or g.240068.CDS.4473 or g.240068.CDS.2017 or g.240068.CDS.1058 or g.240068.CDS.2019 or g.240068.CDS.3817 or g.240068.CDS.2588 or g.240068.CDS.72 or g.240068.CDS.261 or g.240068.CDS.2031 or g.240068.CDS.3635 or g.240068.CDS.2418 or g.240068.CDS.3008 or g.240068.CDS.3776 or g.240068.CDS.3964 or g.240068.CDS.4525 or g.240068.CDS.657 or g.240068.CDS.3741 or g.240068.CDS.1157 or g.240068.CDS.1196 or g.240068.CDS.2388 or g.240068.CDS.15 or g.240068.CDS.705 or g.240068.CDS.115

96. 3-hydroxy-palmetoyl-ACP synthesis
   2 proton + Malonyl-[acyl-carrier protein] + Myristoyl-ACP (n-C14:0ACP) + Nicotinamide adenine dinucleotide phosphate - reduced -> R-3-hydroxypalmitoyl-[acyl-carrier protein] + acyl carrier protein + carbon dioxide + Nicotinamide adenine dinucleotide phosphate  (cytosol)

97. enoyl-[acyl-carrier-protein] reductase (NADPH) (n-C10:0), EC 2.3.1.86
   proton + Nicotinamide adenine dinucleotide phosphate - reduced + trans-Dec-2-enoyl-[acyl-carrier protein] -> Decanoyl-ACP (n-C10:0ACP) + Nicotinamide adenine dinucleotide phosphate  (cytosol)
   Genes: g.240068.CDS.3658

98. 10mtundec2eACP[c][e]:nad[c]P+ oxidoreductase (A-specific)
   10-methyl-trans-undec-2-enoyl-ACP + proton + Nicotinamide adenine dinucleotide phosphate - reduced -> 10-methyl-undecanoyl-ACP + Nicotinamide adenine dinucleotide phosphate  (cytosol)
   Genes: g.240068.CDS.3658

99. 10-methyl-trans-undec-2-enoyl-ACPNAD+ oxidoreductase (A-specific)
   10-methyl-trans-undec-2-enoyl-ACP + proton + Nicotinamide adenine dinucleotide - reduced -> 10-methyl-undecanoyl-ACP + Nicotinamide adenine dinucleotide  (cytosol)
   Genes: g.240068.CDS.1823 or g.240068.CDS.3659

100. enoyl-[acyl-carrier-protein] reductase (NADH) (n-C12:0), EC 2.3.1.-
   proton + Nicotinamide adenine dinucleotide - reduced + trans-Dodec-2-enoyl-[acyl-carrier protein] -> Dodecanoyl-ACP (n-C12:0ACP) + Nicotinamide adenine dinucleotide  (cytosol)
   Genes: g.240068.CDS.1823 or g.240068.CDS.3659

101. enoyl-[acyl-carrier-protein] reductase (NADPH) (n-C12:0), EC 2.3.1.86
   proton + Nicotinamide adenine dinucleotide phosphate - reduced + trans-Dodec-2-enoyl-[acyl-carrier protein] -> Dodecanoyl-ACP (n-C12:0ACP) + Nicotinamide adenine dinucleotide phosphate  (cytosol)
   Genes: g.240068.CDS.3658

102. enoyl-[acyl-carrier-protein] reductase (NADH) (n-C12:1), EC 1.3.1.9
   proton + Nicotinamide adenine dinucleotide - reduced + trans-3-cis-5-dodecenoyl-[acyl-carrier protein] -> cis-dodec-5-enoyl-[acyl-carrier protein] (n-C12:1) + Nicotinamide adenine dinucleotide  (cytosol)

103. 12mttritec2eACP[c][e]:nad[c]P+ oxidoreductase (A-specific)
   12-methyl-trans-tridec-2-enoyl-ACP + proton + Nicotinamide adenine dinucleotide phosphate - reduced -> 12-methyl-tridecanoyl-ACP + Nicotinamide adenine dinucleotide phosphate  (cytosol)
   Genes: g.240068.CDS.3658

104. 12-methyl-trans-tridec-2-enoyl-ACPNAD+ oxidoreductase (A-specific)
   12-methyl-trans-tridec-2-enoyl-ACP + proton + Nicotinamide adenine dinucleotide - reduced -> 12-methyl-tridecanoyl-ACP + Nicotinamide adenine dinucleotide  (cytosol)
   Genes: g.240068.CDS.1823 or g.240068.CDS.3659

105. enoyl-[acyl-carrier-protein] reductase (NADH) (n-C14:0), EC 2.3.1.-
   proton + Nicotinamide adenine dinucleotide - reduced + trans-Tetradec-2-enoyl-[acyl-carrier protein] -> Myristoyl-ACP (n-C14:0ACP) + Nicotinamide adenine dinucleotide  (cytosol)
   Genes: g.240068.CDS.1823 or g.240068.CDS.3659

106. enoyl-[acyl-carrier-protein] reductase (NADPH) (n-C14:0), EC 2.3.1.86
   proton + Nicotinamide adenine dinucleotide phosphate - reduced + trans-Tetradec-2-enoyl-[acyl-carrier protein] -> Myristoyl-ACP (n-C14:0ACP) + Nicotinamide adenine dinucleotide phosphate  (cytosol)
   Genes: g.240068.CDS.3658

107. enoyl-[acyl-carrier-protein] reductase (NADH) (n-C14:1), EC 1.3.1.9
   proton + Nicotinamide adenine dinucleotide - reduced + trans-3-cis-7-myristoleoyl-[acyl-carrier protein] -> Nicotinamide adenine dinucleotide + cis-tetradec-7-enoyl-[acyl-carrier protein] (n-C14:1)  (cytosol)

108. 14mtpentdec2eACP[c][e]:nad[c]P+ oxidoreductase (A-specific)
   14-methyl-trans-pentadec-2-enoyl-ACP + proton + Nicotinamide adenine dinucleotide phosphate - reduced -> 14-methyl-pentadecanoyl-ACP + Nicotinamide adenine dinucleotide phosphate  (cytosol)
   Genes: g.240068.CDS.3658

109. 14-methyl-trans-pentadec-2-enoyl-ACPNAD+ oxidoreductase (A-specific)
   14-methyl-trans-pentadec-2-enoyl-ACP + proton + Nicotinamide adenine dinucleotide - reduced -> 14-methyl-pentadecanoyl-ACP + Nicotinamide adenine dinucleotide  (cytosol)
   Genes: g.240068.CDS.3659 or g.240068.CDS.1823

110. enoyl-[acyl-carrier-protein] reductase (NADH) (n-C16:0), EC 1.3.1.9
   proton + Nicotinamide adenine dinucleotide - reduced + trans-Hexadec-2-enoyl-[acyl-carrier protein] -> Nicotinamide adenine dinucleotide + Palmitoyl-ACP (n-C16:0ACP)  (cytosol)
   Genes: g.240068.CDS.1823 or g.240068.CDS.3659

111. enoyl-[acyl-carrier-protein] reductase (NADPH) (n-C16:0), EC 1.3.1.10
   proton + Nicotinamide adenine dinucleotide phosphate - reduced + trans-Hexadec-2-enoyl-[acyl-carrier protein] -> Nicotinamide adenine dinucleotide phosphate + Palmitoyl-ACP (n-C16:0ACP)  (cytosol)
   Genes: g.240068.CDS.3658

112. enoyl-[acyl-carrier-protein] reductase (NADH) (n-C16:1), EC 1.3.1.9
   proton + Nicotinamide adenine dinucleotide - reduced + trans-3-cis-9-palmitoleoyl-[acyl-carrier protein] -> cis-hexadec-9-enoyl-[acyl-carrier protein] (n-C16:1) + Nicotinamide adenine dinucleotide  (cytosol)

113. enoyl-[acyl-carrier-protein] reductase (NADH) (n-C18:0), EC 1.3.1.9
   proton + Nicotinamide adenine dinucleotide - reduced + trans-octadec-2-enoyl-[acyl-carrier protein] -> Nicotinamide adenine dinucleotide + Octadecanoyl-ACP (n-C18:0ACP)  (cytosol)
   Genes: g.240068.CDS.1823 or g.240068.CDS.3659

114. enoyl-[acyl-carrier-protein] reductase (NADPH) (n-C18:0), EC 1.3.1.10
   proton + Nicotinamide adenine dinucleotide phosphate - reduced + trans-octadec-2-enoyl-[acyl-carrier protein] -> Nicotinamide adenine dinucleotide phosphate + Octadecanoyl-ACP (n-C18:0ACP)  (cytosol)
   Genes: g.240068.CDS.3658

115. enoyl-[acyl-carrier-protein] reductase (NADH) (n-C18:1), EC 1.3.1.9
   proton + Nicotinamide adenine dinucleotide - reduced + trans-3-cis-11-vacceoyl-[acyl-carrier protein] -> Nicotinamide adenine dinucleotide + cis-octadec-11-enoyl-[acyl-carrier protein] (n-C18:1)  (cytosol)

116. enoyl-[acyl-carrier-protein] reductase (NADH) (n-C4:0), EC 2.3.1.-
   But-2-enoyl-[acyl-carrier protein] + proton + Nicotinamide adenine dinucleotide - reduced -> Butyryl-ACP (n-C4:0ACP) + Nicotinamide adenine dinucleotide  (cytosol)
   Genes: g.240068.CDS.3659 or g.240068.CDS.1823

117. enoyl-[acyl-carrier-protein] reductase (NADPH) (n-C4:0), EC 2.3.1.86
   But-2-enoyl-[acyl-carrier protein] + proton + Nicotinamide adenine dinucleotide phosphate - reduced -> Butyryl-ACP (n-C4:0ACP) + Nicotinamide adenine dinucleotide phosphate  (cytosol)
   Genes: g.240068.CDS.3658

118. 4mtpent2eACP[c][e]:nad[c]P+ oxidoreductase (A-specific)
   4-methyl-trans-pent-2-enoyl-ACP + proton + Nicotinamide adenine dinucleotide phosphate - reduced -> 4-methyl-pentanoyl-ACP + Nicotinamide adenine dinucleotide phosphate  (cytosol)
   Genes: g.240068.CDS.3658

119. 4-methyl-trans-pent-2-enoyl-ACPNAD+ oxidoreductase (A-specific)
   4-methyl-trans-pent-2-enoyl-ACP + proton + Nicotinamide adenine dinucleotide - reduced -> 4-methyl-pentanoyl-ACP + Nicotinamide adenine dinucleotide  (cytosol)
   Genes: g.240068.CDS.1823 or g.240068.CDS.3659

120. enoyl-[acyl-carrier-protein] reductase (NADH) (n-C6:0), EC 2.3.1.-
   proton + Nicotinamide adenine dinucleotide - reduced + trans-Hex-2-enoyl-[acyl-carrier protein] -> Hexanoyl-ACP (n-C6:0ACP) + Nicotinamide adenine dinucleotide  (cytosol)
   Genes: g.240068.CDS.1823 or g.240068.CDS.3659

121. enoyl-[acyl-carrier-protein] reductase (NADPH) (n-C6:0), EC 2.3.1.86
   proton + Nicotinamide adenine dinucleotide phosphate - reduced + trans-Hex-2-enoyl-[acyl-carrier protein] -> Hexanoyl-ACP (n-C6:0ACP) + Nicotinamide adenine dinucleotide phosphate  (cytosol)
   Genes: g.240068.CDS.3658

122. 6mthept2eACP[c][e]:nad[c]P+ oxidoreductase (A-specific)
   6-methyl-trans-hept-2-enoyl-ACP + proton + Nicotinamide adenine dinucleotide phosphate - reduced -> 6-methyl-heptanoyl-ACP + Nicotinamide adenine dinucleotide phosphate  (cytosol)
   Genes: g.240068.CDS.3658

123. 6-methyl-trans-hept-2-enoyl-ACPNAD+ oxidoreductase (A-specific)
   6-methyl-trans-hept-2-enoyl-ACP + proton + Nicotinamide adenine dinucleotide - reduced -> 6-methyl-heptanoyl-ACP + Nicotinamide adenine dinucleotide  (cytosol)
   Genes: g.240068.CDS.3659 or g.240068.CDS.1823

124. enoyl-[acyl-carrier-protein] reductase (NADH) (n-C8:0), EC 2.3.1.-
   proton + Nicotinamide adenine dinucleotide - reduced + trans-Oct-2-enoyl-[acyl-carrier protein] -> Nicotinamide adenine dinucleotide + Octanoyl-ACP (n-C8:0ACP)  (cytosol)
   Genes: g.240068.CDS.3659 or g.240068.CDS.1823

125. enoyl-[acyl-carrier-protein] reductase (NADPH) (n-C8:0), EC 2.3.1.86
   proton + Nicotinamide adenine dinucleotide phosphate - reduced + trans-Oct-2-enoyl-[acyl-carrier protein] -> Nicotinamide adenine dinucleotide phosphate + Octanoyl-ACP (n-C8:0ACP)  (cytosol)
   Genes: g.240068.CDS.3658

126. 8mtnon2eACP[c][e]:nad[c]P+ oxidoreductase (A-specific)
   8-methyl-trans-non-2-enoyl-ACP + proton + Nicotinamide adenine dinucleotide phosphate - reduced -> 8-methyl-nonanoyl-ACP + Nicotinamide adenine dinucleotide phosphate  (cytosol)
   Genes: g.240068.CDS.3658

127. 8-methyl-trans-non-2-enoyl-ACPNAD+ oxidoreductase (A-specific)
   8-methyl-trans-non-2-enoyl-ACP + proton + Nicotinamide adenine dinucleotide - reduced -> 8-methyl-nonanoyl-ACP + Nicotinamide adenine dinucleotide  (cytosol)
   Genes: g.240068.CDS.3659 or g.240068.CDS.1823

128. 3-hydroxyacyl-CoA dehydratase (3-hydroxyisobutyryl-CoA), EC 4.2.1.17
   2-Methylprop-2-enoyl-CoA + Water -> (S)-3-Hydroxyisobutyryl-CoA  (cytosol)
   Genes: g.240068.CDS.2092 or g.240068.CDS.3928 or g.240068.CDS.4370 or g.240068.CDS.3305 or g.240068.CDS.541 or g.240068.CDS.99 or g.240068.CDS.389 or g.240068.CDS.443 or g.240068.CDS.2281 or g.240068.CDS.4154 or g.240068.CDS.1454 or g.240068.CDS.1380 or g.240068.CDS.2717 or g.240068.CDS.563 or g.240068.CDS.3784 or g.240068.CDS.2380 or g.240068.CDS.2736 or g.240068.CDS.1475 or g.240068.CDS.2696 or g.240068.CDS.3911 or g.240068.CDS.623 or g.240068.CDS.1733 or g.240068.CDS.3287

129. 3-hydroxyacyl-CoA ((R)-3-hydroxybutanoyl-CoA)
   (R)-3-hydroxybutanoyl-CoA(4-) <-> crotonoyl-CoA(4-) + Water  (cytosol)
   Genes: g.240068.CDS.3385 or g.240068.CDS.1803

130. 3-hydroxyacyl-CoA dehydratase (3-hydroxybutanoyl-CoA), EC 4.2.1.150, 4.2.1.17, 4.2.1.55
   (S)-3-hydroxybutanoyl-CoA(4-) <-> crotonoyl-CoA(4-) + Water  (cytosol)
   Genes: g.240068.CDS.2736 or g.240068.CDS.2380 or g.240068.CDS.3784 or g.240068.CDS.1733 or g.240068.CDS.3287 or g.240068.CDS.2696 or g.240068.CDS.3911 or g.240068.CDS.623 or g.240068.CDS.1475 or g.240068.CDS.3305 or g.240068.CDS.541 or g.240068.CDS.443 or g.240068.CDS.389 or g.240068.CDS.99 or g.240068.CDS.4370 or g.240068.CDS.3928 or g.240068.CDS.2092 or g.240068.CDS.1454 or g.240068.CDS.4154 or g.240068.CDS.563 or g.240068.CDS.1380 or g.240068.CDS.2717 or g.240068.CDS.2281

131. 2-Methylprop-2-enoyl-CoA (2-Methylbut-2-enoyl-CoA)
   2-methylcrotonoyl-CoA(4-) + Water <-> (2S,3S)-3-hydroxy-2-methylbutanoyl-CoA(4-)  (cytosol)
   Genes: (g.240068.CDS.2380 or g.240068.CDS.3784 or g.240068.CDS.2736 or g.240068.CDS.623 or g.240068.CDS.2696 or g.240068.CDS.3911 or g.240068.CDS.1475 or g.240068.CDS.3287 or g.240068.CDS.1733 or g.240068.CDS.3928 or g.240068.CDS.4370 or g.240068.CDS.2092 or g.240068.CDS.389 or g.240068.CDS.443 or g.240068.CDS.99 or g.240068.CDS.541 or g.240068.CDS.3305 or g.240068.CDS.2281 or g.240068.CDS.563 or g.240068.CDS.1380 or g.240068.CDS.2717 or g.240068.CDS.1454 or g.240068.CDS.4154) or g.240068.CDS.1885

132. 3-hydroxyacyl-CoA dehydrogenase (2-Methylacetoacetyl-CoA), EC 1.1.1.178, 1.1.1.35
   (2S,3S)-3-hydroxy-2-methylbutanoyl-CoA(4-) + Nicotinamide adenine dinucleotide <-> 2-methylacetoacetyl-CoA(4-) + proton + Nicotinamide adenine dinucleotide - reduced  (cytosol)
   Genes: ((g.240068.CDS.443 or g.240068.CDS.541 or g.240068.CDS.2960 or g.240068.CDS.4177 or g.240068.CDS.640 or g.240068.CDS.1885) and g.240068.CDS.1885) or (g.240068.CDS.2960 or g.240068.CDS.4177 or g.240068.CDS.1885 or g.240068.CDS.640 or g.240068.CDS.443 or g.240068.CDS.541)

133. fatty-acid--CoA ligase (tetradecanoate)
   ATP + Coenzyme A + tetradecanoate (n-C14:0) <-> AMP + Diphosphate + Tetradecanoyl-CoA (n-C14:0CoA)  (cytosol)
   Genes: g.240068.CDS.833 or g.240068.CDS.4351 or g.240068.CDS.1900 or g.240068.CDS.2760 or g.240068.CDS.1790 or g.240068.CDS.2930 or g.240068.CDS.37 or g.240068.CDS.4468

134. fatty-acid--CoA ligase (hexadecanoate), EC 6.2.1.3
   ATP + Coenzyme A + Hexadecanoate (n-C16:0) <-> AMP + Palmitoyl-CoA (n-C16:0CoA) + Diphosphate  (cytosol)
   Genes: (g.240068.CDS.2930 or g.240068.CDS.4468 or g.240068.CDS.37 or g.240068.CDS.1900 or g.240068.CDS.4351 or g.240068.CDS.833 or g.240068.CDS.1790 or g.240068.CDS.2760) or g.240068.CDS.2643

135. Fatty-Acid- Coenzyme A Ligase (Hexadecenoate)
   ATP + Coenzyme A + Hexadecenoate (n-C16:1) <-> AMP + Hexadecenoyl-CoA (n-C16:1CoA) + Diphosphate  (cytosol)
   Genes: g.240068.CDS.2930 or g.240068.CDS.37 or g.240068.CDS.4468 or g.240068.CDS.833 or g.240068.CDS.4351 or g.240068.CDS.1900 or g.240068.CDS.2760 or g.240068.CDS.1790

136. fatty-acid--CoA ligase (octadecanoate), EC 6.2.1.3
   ATP + Coenzyme A + octadecanoate (n-C18:0) <-> AMP + Diphosphate + Stearoyl-CoA (n-C18:0CoA)  (cytosol)
   Genes: g.240068.CDS.833 or g.240068.CDS.1900 or g.240068.CDS.4351 or g.240068.CDS.2760 or g.240068.CDS.1790 or g.240068.CDS.2930 or g.240068.CDS.4468 or g.240068.CDS.37

137. fatty-acid--CoA ligase (octadecenoate)
   ATP + Coenzyme A + octadecenoate (n-C18:1) <-> AMP + Octadecenoyl-CoA (n-C18:1CoA) + Diphosphate  (cytosol)
   Genes: g.240068.CDS.2930 or g.240068.CDS.4468 or g.240068.CDS.37 or g.240068.CDS.4351 or g.240068.CDS.1900 or g.240068.CDS.833 or g.240068.CDS.1790 or g.240068.CDS.2760

138. fatty-acid--CoA ligase (ANTEISO15)
   ATP + Coenzyme A + Fatty acid (Anteiso-C15:0) <-> fa4coa,Anteiso-C15:0 CoA Anteisopentadecanoyl-CoA + AMP + Diphosphate  (cytosol)
   Genes: g.240068.CDS.2760 or g.240068.CDS.1790 or g.240068.CDS.833 or g.240068.CDS.1900 or g.240068.CDS.4351 or g.240068.CDS.4468 or g.240068.CDS.37 or g.240068.CDS.2930

139. fatty-acid--CoA ligase (ANTEISO17)
   ATP + Coenzyme A + Fatty acid (Anteiso-C17:0) <-> fa12coa,Anteiso-C17:0 CoA Anteisoheptadecanoyl-CoA + AMP + Diphosphate  (cytosol)
   Genes: g.240068.CDS.2760 or g.240068.CDS.1790 or g.240068.CDS.833 or g.240068.CDS.4351 or g.240068.CDS.1900 or g.240068.CDS.37 or g.240068.CDS.4468 or g.240068.CDS.2930

140. fatty-acid--CoA ligase (ISO14)
   ATP + Coenzyme A + Fatty acid (Iso-C14:0) <-> AMP + fa1coa,Iso-C14:0 CoA Isotetradecanoyl-CoA + Diphosphate  (cytosol)
   Genes: g.240068.CDS.37 or g.240068.CDS.4468 or g.240068.CDS.2930 or g.240068.CDS.2760 or g.240068.CDS.1790 or g.240068.CDS.833 or g.240068.CDS.4351 or g.240068.CDS.1900

141. fatty-acid--CoA ligase (ISO15)
   ATP + Coenzyme A + Fatty acid (Iso-C15:0) <-> AMP + fa3coa,Iso-C15:0 CoA Isopentadecanoyl-CoA + Diphosphate  (cytosol)
   Genes: g.240068.CDS.1790 or g.240068.CDS.2760 or g.240068.CDS.1900 or g.240068.CDS.4351 or g.240068.CDS.833 or g.240068.CDS.37 or g.240068.CDS.4468 or g.240068.CDS.2930

142. fatty-acid--CoA ligase (ISO16)
   ATP + Coenzyme A + Fatty acid (iso-C16:0) <-> AMP + fa6coa,Iso-C16:0 CoA Isohexadecanoyl-CoA + Diphosphate  (cytosol)
   Genes: g.240068.CDS.4468 or g.240068.CDS.37 or g.240068.CDS.2930 or g.240068.CDS.2760 or g.240068.CDS.1790 or g.240068.CDS.833 or g.240068.CDS.4351 or g.240068.CDS.1900

143. fatty-acid--CoA ligase (ISO17)
   ATP + Coenzyme A + Fatty acid (Iso-C17:0) <-> AMP + fa11coa, Iso-C17:0 CoA Isoheptadecanoyl-CoA + Diphosphate  (cytosol)
   Genes: g.240068.CDS.2930 or g.240068.CDS.4468 or g.240068.CDS.37 or g.240068.CDS.833 or g.240068.CDS.4351 or g.240068.CDS.1900 or g.240068.CDS.2760 or g.240068.CDS.1790

144. 3-hydroxyacyl-CoA dehydrogenase (acetoacetyl-CoA), EC 1.1.1.35
   Acetoacetyl-CoA + proton + Nicotinamide adenine dinucleotide - reduced <-> (S)-3-hydroxybutanoyl-CoA(4-) + Nicotinamide adenine dinucleotide  (cytosol)
   Genes: (g.240068.CDS.1885 and (g.240068.CDS.2960 or g.240068.CDS.4177 or g.240068.CDS.1885 or g.240068.CDS.640 or g.240068.CDS.443 or g.240068.CDS.541)) or (g.240068.CDS.443 or g.240068.CDS.541 or g.240068.CDS.2960 or g.240068.CDS.4177 or g.240068.CDS.640 or g.240068.CDS.1885)

145. 3-hydroxyacyl-CoA dehydrogenase (3-oxohexanoyl-CoA), EC 1.1.1.211, 1.1.1.35
   3-Oxohexanoyl-CoA + proton + Nicotinamide adenine dinucleotide - reduced <-> (S)-3-Hydroxyhexanoyl-CoA + Nicotinamide adenine dinucleotide  (cytosol)
   Genes: (g.240068.CDS.1885 and (g.240068.CDS.541 or g.240068.CDS.443 or g.240068.CDS.640 or g.240068.CDS.1885 or g.240068.CDS.4177 or g.240068.CDS.2960)) or (g.240068.CDS.2960 or g.240068.CDS.640 or g.240068.CDS.1885 or g.240068.CDS.4177 or g.240068.CDS.443 or g.240068.CDS.541)

146. 3-hydroxyacyl-CoA dehydrogenase (3-oxooctanoyl-CoA), EC 1.1.1.211, 1.1.1.35
   3-Oxooctanoyl-CoA + proton + Nicotinamide adenine dinucleotide - reduced <-> (S)-3-Hydroxyoctanoyl-CoA + Nicotinamide adenine dinucleotide  (cytosol)
   Genes: ((g.240068.CDS.443 or g.240068.CDS.541 or g.240068.CDS.2960 or g.240068.CDS.4177 or g.240068.CDS.640 or g.240068.CDS.1885) and g.240068.CDS.1885) or (g.240068.CDS.443 or g.240068.CDS.541 or g.240068.CDS.2960 or g.240068.CDS.1885 or g.240068.CDS.640 or g.240068.CDS.4177)

147. 3-hydroxyacyl-CoA dehydratase (3-hydroxyoctanoyl-CoA), EC 4.2.1.17, 4.2.1.74
   (S)-3-Hydroxyoctanoyl-CoA <-> Water + trans-Oct-2-enoyl-CoA  (cytosol)
   Genes: g.240068.CDS.2717 or g.240068.CDS.1380 or g.240068.CDS.563 or g.240068.CDS.4154 or g.240068.CDS.1454 or g.240068.CDS.2281 or g.240068.CDS.99 or g.240068.CDS.443 or g.240068.CDS.389 or g.240068.CDS.541 or g.240068.CDS.3305 or g.240068.CDS.2092 or g.240068.CDS.3928 or g.240068.CDS.4370 or g.240068.CDS.3287 or g.240068.CDS.1733 or g.240068.CDS.1475 or g.240068.CDS.2696 or g.240068.CDS.623 or g.240068.CDS.3911 or g.240068.CDS.2736 or g.240068.CDS.2380 or g.240068.CDS.3784

148. acyl-CoA dehydrogenase (octanoyl-CoA), reversed
   proton + Nicotinamide adenine dinucleotide - reduced + trans-Oct-2-enoyl-CoA -> Nicotinamide adenine dinucleotide + Octanoyl-CoA (n-C8:0CoA)  (cytosol)
   Genes: g.240068.CDS.1362 or g.240068.CDS.1279

149. 3-hydroxyacyl-CoA dehydrogenase (3-oxodecanoyl-CoA), EC 1.1.1.211, 1.1.1.35
   3-Oxodecanoyl-CoA + proton + Nicotinamide adenine dinucleotide - reduced <-> (S)-3-Hydroxydecanoyl-CoA + Nicotinamide adenine dinucleotide  (cytosol)
   Genes: (g.240068.CDS.1885 and (g.240068.CDS.443 or g.240068.CDS.541 or g.240068.CDS.2960 or g.240068.CDS.1885 or g.240068.CDS.640 or g.240068.CDS.4177)) or (g.240068.CDS.541 or g.240068.CDS.443 or g.240068.CDS.4177 or g.240068.CDS.640 or g.240068.CDS.1885 or g.240068.CDS.2960)

150. 3-hydroxyacyl-CoA dehydratase (3-hydroxydecanoyl-CoA), EC 4.2.1.17, 4.2.1.74
   (S)-3-Hydroxydecanoyl-CoA <-> trans-Dec-2-enoyl-CoA + Water  (cytosol)
   Genes: g.240068.CDS.2092 or g.240068.CDS.3928 or g.240068.CDS.4370 or g.240068.CDS.99 or g.240068.CDS.443 or g.240068.CDS.389 or g.240068.CDS.3305 or g.240068.CDS.541 or g.240068.CDS.2281 or g.240068.CDS.1380 or g.240068.CDS.2717 or g.240068.CDS.563 or g.240068.CDS.4154 or g.240068.CDS.1454 or g.240068.CDS.3784 or g.240068.CDS.2380 or g.240068.CDS.2736 or g.240068.CDS.1475 or g.240068.CDS.2696 or g.240068.CDS.3911 or g.240068.CDS.623 or g.240068.CDS.3287 or g.240068.CDS.1733

151. acyl-CoA dehydrogenase (decanoyl-CoA), reversed
   trans-Dec-2-enoyl-CoA + proton + Nicotinamide adenine dinucleotide - reduced -> Decanoyl-CoA (n-C10:0CoA) + Nicotinamide adenine dinucleotide  (cytosol)
   Genes: g.240068.CDS.1362 or g.240068.CDS.1279

152. 3-hydroxyacyl-CoA dehydrogenase (3-oxododecanoyl-CoA), EC 1.1.1.211, 1.1.1.35
   3-Oxododecanoyl-CoA + proton + Nicotinamide adenine dinucleotide - reduced <-> (S)-3-Hydroxydodecanoyl-CoA + Nicotinamide adenine dinucleotide  (cytosol)
   Genes: (g.240068.CDS.1885 and (g.240068.CDS.2960 or g.240068.CDS.4177 or g.240068.CDS.1885 or g.240068.CDS.640 or g.240068.CDS.443 or g.240068.CDS.541)) or (g.240068.CDS.2960 or g.240068.CDS.640 or g.240068.CDS.1885 or g.240068.CDS.4177 or g.240068.CDS.443 or g.240068.CDS.541)

153. 3-hydroxyacyl-CoA dehydratase (3-hydroxydodecanoyl-CoA), EC 4.2.1.17, 4.2.1.74
   (S)-3-Hydroxydodecanoyl-CoA <-> trans-Dodec-2-enoyl-CoA + Water  (cytosol)
   Genes: g.240068.CDS.3287 or g.240068.CDS.1733 or g.240068.CDS.623 or g.240068.CDS.2696 or g.240068.CDS.3911 or g.240068.CDS.1475 or g.240068.CDS.2736 or g.240068.CDS.3784 or g.240068.CDS.2380 or g.240068.CDS.563 or g.240068.CDS.2717 or g.240068.CDS.1380 or g.240068.CDS.1454 or g.240068.CDS.4154 or g.240068.CDS.2281 or g.240068.CDS.389 or g.240068.CDS.443 or g.240068.CDS.99 or g.240068.CDS.541 or g.240068.CDS.3305 or g.240068.CDS.3928 or g.240068.CDS.4370 or g.240068.CDS.2092

154. acyl-CoA dehydrogenase (dodecanoyl-CoA), reversed
   trans-Dodec-2-enoyl-CoA + proton + Nicotinamide adenine dinucleotide - reduced -> Dodecanoyl-CoA (n-C12:0CoA) + Nicotinamide adenine dinucleotide  (cytosol)
   Genes: g.240068.CDS.1279 or g.240068.CDS.1362

155. 3-hydroxyacyl-CoA dehydrogenase (3-oxotetradecanoyl-CoA), EC 1.1.1.211, 1.1.1.35
   3-Oxotetradecanoyl-CoA + proton + Nicotinamide adenine dinucleotide - reduced <-> (S)-3-Hydroxytetradecanoyl-CoA + Nicotinamide adenine dinucleotide  (cytosol)
   Genes: ((g.240068.CDS.2960 or g.240068.CDS.1885 or g.240068.CDS.640 or g.240068.CDS.4177 or g.240068.CDS.443 or g.240068.CDS.541) and g.240068.CDS.1885) or (g.240068.CDS.2960 or g.240068.CDS.1885 or g.240068.CDS.640 or g.240068.CDS.4177 or g.240068.CDS.443 or g.240068.CDS.541)

156. 3-hydroxyacyl-CoA dehydratase (3-hydroxytetradecanoyl-CoA), EC 4.2.1.17, 4.2.1.74
   (S)-3-Hydroxytetradecanoyl-CoA <-> Water + trans-Tetradec-2-enoyl-CoA  (cytosol)
   Genes: g.240068.CDS.1454 or g.240068.CDS.4154 or g.240068.CDS.563 or g.240068.CDS.2717 or g.240068.CDS.1380 or g.240068.CDS.2281 or g.240068.CDS.3305 or g.240068.CDS.541 or g.240068.CDS.443 or g.240068.CDS.389 or g.240068.CDS.99 or g.240068.CDS.4370 or g.240068.CDS.3928 or g.240068.CDS.2092 or g.240068.CDS.1733 or g.240068.CDS.3287 or g.240068.CDS.2696 or g.240068.CDS.3911 or g.240068.CDS.623 or g.240068.CDS.1475 or g.240068.CDS.2736 or g.240068.CDS.2380 or g.240068.CDS.3784

157. acyl-CoA dehydrogenase (tetradecanoyl-CoA), reversed
   proton + Nicotinamide adenine dinucleotide - reduced + trans-Tetradec-2-enoyl-CoA -> Nicotinamide adenine dinucleotide + Tetradecanoyl-CoA (n-C14:0CoA)  (cytosol)
   Genes: g.240068.CDS.1362 or g.240068.CDS.1279

158. 3-hydroxyacyl-CoA dehydrogenase (3-oxohexadecanoyl-CoA), EC 1.1.1.211, 1.1.1.35
   3-oxopalmitoyl-CoA(4-) + proton + Nicotinamide adenine dinucleotide - reduced <-> (S)-3-Hydroxyhexadecanoyl-CoA + Nicotinamide adenine dinucleotide  (cytosol)
   Genes: (g.240068.CDS.1885 and (g.240068.CDS.2960 or g.240068.CDS.640 or g.240068.CDS.1885 or g.240068.CDS.4177 or g.240068.CDS.443 or g.240068.CDS.541)) or (g.240068.CDS.443 or g.240068.CDS.541 or g.240068.CDS.2960 or g.240068.CDS.1885 or g.240068.CDS.640 or g.240068.CDS.4177)

159. 3-hydroxyacyl-CoA dehydratase (3-hydroxyhexadecanoyl-CoA), EC 4.2.1.17, 4.2.1.74
   (S)-3-Hydroxyhexadecanoyl-CoA <-> Water + trans-Hexadec-2-enoyl-CoA  (cytosol)
   Genes: g.240068.CDS.2380 or g.240068.CDS.3784 or g.240068.CDS.2736 or g.240068.CDS.2696 or g.240068.CDS.623 or g.240068.CDS.3911 or g.240068.CDS.1475 or g.240068.CDS.1733 or g.240068.CDS.3287 or g.240068.CDS.4370 or g.240068.CDS.3928 or g.240068.CDS.2092 or g.240068.CDS.3305 or g.240068.CDS.541 or g.240068.CDS.443 or g.240068.CDS.389 or g.240068.CDS.99 or g.240068.CDS.2281 or g.240068.CDS.1454 or g.240068.CDS.4154 or g.240068.CDS.563 or g.240068.CDS.2717 or g.240068.CDS.1380

160. acyl-CoA dehydrogenase (hexadecanoyl-CoA), irreversible
   proton + trans-Hexadec-2-enoyl-CoA + Nicotinamide adenine dinucleotide - reduced -> Nicotinamide adenine dinucleotide + Palmitoyl-CoA (n-C16:0CoA)  (cytosol)
   Genes: g.240068.CDS.1362 or g.240068.CDS.1279

161. 3-hydroxyadipyl-CoA dehydrogenase (NADH), EC 1.1.1.157, 1.1.1.35
   (3S)-3-Hydroxyadipyl-CoA + Nicotinamide adenine dinucleotide -> proton + Nicotinamide adenine dinucleotide - reduced + 3-Oxoadipyl-CoA  (cytosol)
   Genes: (g.240068.CDS.1885 and (g.240068.CDS.541 or g.240068.CDS.443 or g.240068.CDS.4177 or g.240068.CDS.640 or g.240068.CDS.1885 or g.240068.CDS.2960)) or (g.240068.CDS.4177 or g.240068.CDS.1885 or g.240068.CDS.640 or g.240068.CDS.2960 or g.240068.CDS.541 or g.240068.CDS.443)